N-glycan biosynthesis in Saccharomyces cerevisiae S288C
Subsystem of The Consensus Genome-Scale Metabolic Model of Yeast (hongzhonglu/digital_cell_course), a genome-scale metabolic model of Saccharomyces cerevisiae S288C. It holds 12 reactions and 21 genes.

reaction | equation | compartment | EC | gene rule | PMID
alpha 1,2-mannosyltransferase | beta-D-mannosyldiacetylchitobiosyldiphosphodolichol + GDP-alpha-D-mannose + H+ => alpha-D-mannosyl-beta-D-mannosyldiacetylchitobiosyldiphosphodolichol + GDP | Golgi | 2.4.1.- | KTR4 [YBR199W] or KTR3 [YBR205W] or KRE2 [YDR483W] or YUR1 [YJL139C] or KTR2 [YKR061W] or KTR5 [YNL029C] or KTR1 [YOR099W] or KTR6 [YPL053C] | 14752117, 21623372, 8631921, 9020857
beta-1,4 mannosyltransferase | GDP-alpha-D-mannose + N,N'-diacetylchitobiosyldiphosphodolichol => beta-D-mannosyldiacetylchitobiosyldiphosphodolichol + GDP + H+ | cytoplasm | 2.4.1.142 | ALG1 [YBR110W] | 6368538
dolichyl-phosphate D-mannosyltransferase | dolichyl phosphate [cytoplasm] + GDP-alpha-D-mannose [cytoplasm] => dolichyl D-mannosyl phosphate [endoplasmic reticulum] + GDP [cytoplasm] + H+ [cytoplasm] | several | 2.4.1.83 | DPM1 [YPR183W] | -
dolichyl-phosphate-mannose--protein mannosyltransferase | dolichyl D-mannosyl phosphate => dolichyl phosphate + mannan | endoplasmic reticulum | 2.4.1.109 | (PMT2 [YAL023C] and PMT1 [YDL095W]) or PMT5 [YDL093W] or PMT4 [YJR143C] or PMT3 [YOR321W] | -
Alpha-1,2-mannosyltransferase ALG9 (EC 2.4.1.259) (EC 2.4.1.261) (Asparagine-linked glycosylation protein 9) (Dol-P-Man:Man(6)GlcNAc(2)-PP-Dol alpha-1,2-mannosyltransferase) (Dol-P-Man:Man(8)GlcNAc(2)-PP-Dol alpha-1,2-mannosyltransferase) | dolichyl D-mannosyl phosphate + G10595 <=> dolichyl phosphate + G10596 | endoplasmic reticulum | 2.4.1.259, 2.4.1.261 | ALG9 [YNL219C] | -
Alpha-1,2-mannosyltransferase ALG9 (EC 2.4.1.259) (EC 2.4.1.261) (Asparagine-linked glycosylation protein 9) (Dol-P-Man:Man(6)GlcNAc(2)-PP-Dol alpha-1,2-mannosyltransferase) (Dol-P-Man:Man(8)GlcNAc(2)-PP-Dol alpha-1,2-mannosyltransferase) | dolichyl D-mannosyl phosphate + G10597 <=> dolichyl phosphate + G00007 | endoplasmic reticulum | 2.4.1.259, 2.4.1.261 | ALG9 [YNL219C] | -
Dol-P-Man:Man(7)GlcNAc(2)-PP-Dol alpha-1,6-mannosyltransferase (EC 2.4.1.260) (Asparagine-linked glycosylation protein 12) (Dolichyl-P-Man:Man(7)GlcNAc(2)-PP-dolichyl-alpha-1,6-mannosyltransferase) (Extracellular mutant protein 39) (Mannosyltransferase ALG12) | dolichyl D-mannosyl phosphate + G10596 <=> dolichyl phosphate + G10597 | endoplasmic reticulum | 2.4.1.260 | ALG12 [YNR030W] | -
dolichyl beta-D-glucosyl phosphate:D-Man-alpha-(1->2)-D-Man-alpha-(1->2)-D-Man-alpha-(1->3)-[D-Man-alpha-(1->2)-D-Man-alpha-(1->3)-[D-Man-alpha-(1->2)-D-Man-alpha-(1->6)]-D-Man-alpha-(1->6)]-D-Man-beta-(1->4)-D-GlcNAc-beta-(1->4)-D-GlcNAc-diphosphodolichol alpha-1,3-glucosyltransferase | H+ + Dolichyl beta-D-glucosyl phosphate + G00007 <=> dolichyl phosphate + G10598 | endoplasmic reticulum | 2.4.1.267 | ALG6 [YOR002W] | -
dolichyl beta-D-glucosyl phosphate:D-Glc-alpha-(1->3)-D-Man-alpha-(1->2)-D-Man-alpha-(1->2)-D-Man-alpha-(1->3)-[D-Man-alpha-(1->2)-D-Man-alpha-(1->3)-[D-Man-alpha-(1->2)-D-Man-alpha-(1->6)]-D-Man-alpha-(1->6)]-D-Man-beta-(1->4)-D-GlcNAc-beta-(1->4)-D-GlcNAc-diphosphodolichol alpha-1,3-glucosyltransferase | H+ + Dolichyl beta-D-glucosyl phosphate + G10598 <=> dolichyl phosphate + G10599 | endoplasmic reticulum | 2.4.1.265 | ALG8 [YOR067C] | -
Initiation-specific alpha-1,6-mannosyltransferase (EC 2.4.1.232) (Outer chain elongation protein 1) | GDP-alpha-D-mannose + G10694 <=> H+ + GDP + G01813 | endoplasmic reticulum | 2.4.1.232 | OCH1 [YGL038C] | -
GDP-mannose:glycolipid 1,2-alpha-D-mannosyltransferase | 2 GDP-alpha-D-mannose + G00005 <=> 2 H+ + 2 GDP + G10526 | endoplasmic reticulum | 2.4.1.131 | ALG11 [YNL048W] | -
GDP-mannose:glycolipid 1,2-alpha-D-mannosyltransferase | 2 GDP-alpha-D-mannose + G10526 <=> 2 H+ + 2 GDP + G00006 | endoplasmic reticulum | 2.4.1.131 | ALG11 [YNL048W] | -